Organism: Saccharomyces cerevisiae
Category: Metabolite Pathway / Metabolic

Summary
The biosynthesis of cardiolipin (CL) begins in the endoplasmic reticulum. Glycerone phosphate interacts with an NADPH resulting in the release of NADP and glycerol 3-phosphate. Glycerol 3-phosphate reacts with glycerol-3-phosphate O-acyltransferase resulting in the release of 1-acyl-sn-glycerol 3-phosphate (lysophosphatidic acid or LysoPA). The resulting compound reacts with an acyl-CoA via lysophosphatidate acyltransferase, resulting in the release of a phosphatidic acid (PA or 1,2-diacyl-sn-glycerol 3-phosphate). Phosphatidic acid is transported to the mitochondrial outer membrane. Once in, it gets transported into the mitochondrial inner membrane. The phosphatidic acid reacts with cytidine triphosphate through a phosphatidate cytidyltransferase resulting in the release of a CDP-diacylglycerol (CDP-DG). The resulting compound reacts with a glycerol 3-phosphate through a CDP-diacylglycerol-glycerol-3-phosphate 3-phosphatidyltransferase resulting in the release of cytidine monophosphate and phosphatidylglycerophosphate (PGP). PGP reacts with phosphatidylglycerophosphatase GEP4 resulting in the release of phosphatidylglycerol (PG). PG reacts with a CDP-DG through a cardiolipin synthase resulting in the release of CL and cytidine monophosphate. Cardiolipin remodelling begins with the removal of an acyl chain to form 1-monolysocardiolipin (1-MLCL) via the lipase Cld1p. This is followed by the enzyme Taz1p transferring an acyl chain from a phospholipid (e.g. phosphatidylcholine) to reform cardiolipin.

Proteins
Glycerol-3-phosphate O-acyltransferase 2 (GPT2, P36148); Glycerol-3-phosphate O-acyltransferase 1 (SCT1, P32784); acyl-CoA:lyso-phospholipid acyltransferase (ALE1, Q08548); Probable 1-acyl-sn-glycerol-3-phosphate acyltransferase (SLC1, P33333); Lipase 4 (TGL4, P36165); Lysophosphatidic acid:oleoyl-CoA acyltransferase 1 (LOA1, Q06508); Lipase 5 (TGL5, Q12043); CDP-diacylglycerol--glycerol-3-phosphate 3-phosphatidyltransferase (PGS1, P25578); Phosphatidate cytidylyltransferase, mitochondrial (TAM41, P53230); Phosphatidylglycerophosphatase GEP4, mitochondrial (GEP4, P38812); Protein UPS1, mitochondrial (UPS1, Q05776); Mitochondrial distribution and morphology protein 34 (MDM34, P53083); Phosphatidate cytidylyltransferase (CDS1, P38221); Mitochondrial distribution and morphology protein 35 (MDM35, O60200); Maintenance of mitochondrial morphology protein 1 (MMM1, P41800); Mitochondrial distribution and morphology protein 10 (MDM10, P18409); Mitochondrial distribution and morphology protein 12 (MDM12, Q92328); Cardiolipin synthase (CMP-forming) (CRD1, Q07560); lipase Cldp1 (CENPK1137D_3078, N1P9W4); transacylase Taz1p (CENPK1137D_1833, N1NWI7)

Metabolites
(2E)-Hexadecenoyl-CoA; 1-MLCL(0:0/16:0/16:0/16:0); 1-palmitoylglycerol 3-phosphate; 2-MLCL(16:0/16:0/16:0/0:0); CDP-DG(10:0/12:0); CDP-DG(18:1(11Z)/28:0); CL(10:0/12:0/18:1(11Z)/28:0); Coenzyme A; Cytidine monophosphate; Cytidine triphosphate; Glycerol 3-phosphate; Glycerone phosphate; Hydrogen Ion; NADP; NADPH; PA(10:0/12:0); PG(16:0/16:0); PGP(16:0/16:0); Palmityl-CoA; Phosphate; Pyrophosphate; Water

Reactions and transport
1. Hydrogen Ion + Glycerone phosphate + NADPH => NADP + Glycerol 3-phosphate
2. (2E)-Hexadecenoyl-CoA + Glycerol 3-phosphate => Coenzyme A + 1-palmitoylglycerol 3-phosphate; enzyme: Glycerol-3-phosphate O-acyltransferase (GPT2, SCT1)
3. Palmityl-CoA + 1-palmitoylglycerol 3-phosphate => Coenzyme A + PA(10:0/12:0); enzyme: oleoyl-CoA: lysophosphatidate acyltransferase (LOA1, ALE1, TGL4, SLC1, TGL5)
4. Transport: PA(10:0/12:0) [Endoplasmic Reticulum] => PA(10:0/12:0) [Mitochondrial Outer Membrane]; transporter: ERMES COMPLEX (MMM1, MDM12, MDM10, MDM34)
5. Transport: PA(10:0/12:0) [Mitochondrial Outer Membrane] => PA(10:0/12:0) [Inner Membrane]; transporter: Ups1/Mdm35p heterodimer (UPS1, MDM35)
6. PA(10:0/12:0) + Cytidine triphosphate + Hydrogen Ion => CDP-DG(10:0/12:0) + Pyrophosphate; enzyme: Phosphatidate cytidylyltransferase (CDS1, TAM41); EC 2.7.7.41
7. CDP-DG(10:0/12:0) + Glycerol 3-phosphate => Cytidine monophosphate + PGP(16:0/16:0) + Hydrogen Ion; enzyme: CDP-diacylglycerol--glycerol-3-phosphate 3-phosphatidyltransferase (PGS1); EC 2.7.8.5
8. Water + PGP(16:0/16:0) => PG(16:0/16:0) + Phosphate; enzyme: Phosphatidylglycerophosphatase GEP4, mitochondrial (GEP4); EC 3.1.3.27
9. PG(16:0/16:0) + CDP-DG(18:1(11Z)/28:0) => Cytidine monophosphate + Hydrogen Ion + CL(10:0/12:0/18:1(11Z)/28:0); enzyme: Cardiolipin synthase (CMP-forming) (CRD1); EC 2.7.8.41
10. CL(10:0/12:0/18:1(11Z)/28:0) => CL(10:0/12:0/18:1(11Z)/28:0) (the change is not specified)
11. CL(10:0/12:0/18:1(11Z)/28:0) => 1-MLCL(0:0/16:0/16:0/16:0); enzyme: lipase Cldp1 (CENPK1137D_3078)
12. 1-MLCL(0:0/16:0/16:0/16:0) => 2-MLCL(16:0/16:0/16:0/0:0)
13. 2-MLCL(16:0/16:0/16:0/0:0) => 2-MLCL(16:0/16:0/16:0/0:0) (the change is not specified)
14. 2-MLCL(16:0/16:0/16:0/0:0) => CL(10:0/12:0/18:1(11Z)/28:0); enzyme: transacylase Taz1p (CENPK1137D_1833)

References
PMID 8196651, PMID 7961476, PMID 15210723, PMID 7476212, PMID 8789261, PMID 9169874, PMID 11544256, PMID 8196765, PMID 24374639, PMID 7608137, PMID 1332308, PMID 8972579, PMID 8203164

Pathway: Cardiolipin Biosynthesis CL(10:0/12:0/18:1(11Z)/28:0) (SMP0003078, PW003876)